392828.3 (emmamglass/ProbioticsAndWomensHealth), a genome-scale metabolic model of Actinomadura chibensis: subsystems with one or two reactions
The model file names no subsystems; reactions are grouped by the subsystem or pathway that their identifiers have in BiGG, VMH, KEGG or MetaCyc, so a group may be only a fragment of its pathway.
Gene identifiers with a prefix, such as strt:A8713_28145, appear to be sequence matches in KEGG and can belong to other species.

flaviolin dimer and mompain biosynthesis
1. flaviolin,NADPH:oxygen oxidoreductase (rxn14083_c), EC 1.14.21.7
   NADPH + O2 + 2 Flaviolin + H+ -> 3,8'-Biflaviolin + NADP + 2 H2O  (cytosol)
   Genes: strt:A8713_28145 or sen:SACE_1242 or strt:A8713_04010
2. flaviolin,NADPH:oxygen oxidoreductase (rxn14013_c), EC 1.14.21.7
   2 Flaviolin + NADPH + O2 + H+ -> 3,3'-Biflaviolin + 2 H2O + NADP  (cytosol)
   Genes: strt:A8713_28145 or sen:SACE_1242 or strt:A8713_04010

N-Glycan biosynthesis
1. GDPmannose:dolichyl-phosphate O-beta-D-mannosyltransferase (rxn05918_c), EC 2.4.1.83
   GDP-mannose + Dolichyl phosphate + H+ <-> Dolichyl phosphate D-mannose + GDP  (cytosol)
   Genes: cag:Cagg_0825 or ccx:COCOR_02676 or rhm:B5V46_01820 or mew:MSWAN_1521 or ncv:NCAV_0113 or sxi:SXIM_19920 or aer:AERYTH_06220 or actw:F7P10_00385 or hals:D7D81_14135
2. Dolichyl-phosphate beta-glucosyltransferase (rxn31867_c), EC 2.4.1.117
   UDP-glucose + H+ + Dolichyl phosphate <-> Dolichyl beta-D-glucosyl phosphate + UDP  (cytosol)
   Genes: ppd:Ppro_2693 or actw:F7P10_26010

Glycosphingolipid biosynthesis - ganglio series
1. N-Acetyl-D-galactosaminyl-(N-acetylneuraminyl)-D-galactosyl-D- glucosylceramide N-acetylhexosaminohydrolase (rxn15478_c), EC 3.2.1.52
   GM2 + H2O <-> N-Acetyl-beta-D-galactosamine + GM3  (cytosol)
   Genes: scb:SCAB_56011 or amyy:YIM_38420 or sur:STAUR_5314 or vhl:BME96_15580

Biosynthesis of vancomycin group antibiotics
1. rxn04476 (rxn04476_c)
   dTDP-3-amino-2,3,6-trideoxy-D-threo-hexopyranos-4-ulose + S-Adenosyl-L-methionine -> dTDP-3-amino-2,3,6-trideoxy-C-methyl-D-erythro-hexopyranos-4-ulose + S-Adenosyl-homocysteine + H+  (cytosol)
   Genes: ahm:TL08_05820
2. rxn04482 (rxn04482_c)
   (S)-4-Hydroxymandelate + FMN <-> FMNH2 + 4-Hydroxybenzoylformate  (cytosol)
   Genes: now:GBF35_33890

terpentecin biosynthesis
1. Terpentedienyl-Diphosphate Lyase (Decyclizing) (rxn16560_c), EC 5.5.1.15
   Geranylgeranyl diphosphate -> (2E)-3-methyl-5-[(1R,2R,4aS,8aS)-1,2,4a,5-tetramethyl-1,2,3,4,4a,7,8,8a-octahydronaphthalen-1-yl]pent-2-en-1-yl diphosphate  (cytosol)
   Genes: ag:BAB39206

staurosporine biosynthesis
1. S-adenosyl-L-methionine:3'-demethylstaurosporine O-methyltransferase (rxn04010_c), EC 2.1.1.139
   3'-Demethylstaurosporine + S-Adenosyl-L-methionine <-> Staurosporine + S-Adenosyl-homocysteine + H+  (cytosol)
   Genes: saq:Sare_2332

unsaturated, even numbered fatty acid beta-oxidation
1. Atech2 (rxn32636_c), EC 4.2.1.119, 4.2.1.17, 4.2.1.55
   3-Hydroxybutanoyl-CoA <-> H2O + Crotonyl-CoA  (cytosol)
   Genes: bsd:BLASA_3031 or actw:F7P10_41155 or actw:F7P10_26200 or sro:Sros_8352 or bly:A2T55_15860 or fri:FraEuI1c_5229 or sok:D0B54_16600 or fal:FRAAL4766 or rhz:RHPLAN_20560 or mthn:4412656_00738 or actw:F7P10_14385 or actw:F7P10_17670 or fri:FraEuI1c_5305 or actw:F7P10_39390 or mcht:MCHIJ_42380 or dex:HWD60_13890 or six:BSY16_4298 or pvr:PverR02_11620

beta-alanine biosynthesis II
1. Propionate--Coa Ligase (rxn28089_c), EC 6.2.1.1, 6.2.1.17
   ATP + CoA + Propionate -> PPi + AMP + H+ + Propionyl-CoA  (cytosol)
   Genes: mtai:Mtai_v1c16740 or mhd:Marky_1817 or mil:ML5_3375 or actw:F7P10_00935 or tos:Theos_1269 or actw:F7P10_22180 or thc:TCCBUS3UF1_8380 or actw:F7P10_21405 or hyb:Q5W_03760

superpathway of seleno-compound metabolism
1. O3-Acetyl-L-serine acetate-lyase (adding hydrogen sulfide) (rxn35480_c), EC 2.5.1.47
   Selenide + O-Acetyl-L-serine <-> Selenocysteine + Acetate  (cytosol)
   Genes: pfla:Pflav_073950 or actw:F7P10_27705 or led:BBK82_30485

molybdenum cofactor biosynthesis
1. ATP:molybdopterin adenylyltransferase (rxn16574_c), EC 2.7.7.75
   Molybdopterin + ATP <-> 5'-O-{[({[(5aR,8R,9aR)-2-amino-4-oxo-6-sulfanyl-7-sulfido-3,5,5a,8,9a,10-hexahydro-4H-pyrano[3,2-g]pteridin-8-yl]methoxy}phosphinato)oxy]phosphinato}adenosine + PPi  (cytosol)
   Genes: pbf:CFX0092_A2808 or rpne:NCTC8284_03738
2. Adenylyl-Molybdopterin:Molybdate Molybdate Transferase (Amp-Forming) (rxn16583_c), EC 2.10.1.1
   Molybdate + H+ + 5'-O-{[({[(5aR,8R,9aR)-2-amino-4-oxo-6-sulfanyl-7-sulfido-3,5,5a,8,9a,10-hexahydro-4H-pyrano[3,2-g]pteridin-8-yl]methoxy}phosphinato)oxy]phosphinato}adenosine <-> Mo-molybdopterin + H2O + AMP  (cytosol)
   Genes: aai:AARI_04680 or nfa:NFA_45430 or stha:NCTC11429_03977 or actw:F7P10_11025 or lxl:KDY119_02433 or iva:Isova_2221 or bub:BW23_5492

S-methyl-5'-thioadenosine degradation III
1. S-Methyl-5'-Thioadenosine Amidohydrolase (rxn16503_c), EC 3.5.4.31
   H2O + H+ + 5-Methylthioadenosine <-> 5'-Deoxy-5'-methylthioinosine + NH3  (cytosol)
   Genes: cai:Caci_8698 or sesp:BN6_53990 or ssia:A7J05_28740 or stsi:A4E84_35930 or aab:A4R43_21630 or amih:CO731_04642 or bos:BSY19_2445 or noa:BKM31_39695

Ether lipid metabolism
1. Plasmenylethanolamine ethanolamine phosphohydrolase (rxn31520_c), EC 3.1.4.3
   Plasmenylethanolamine + H2O <-> 1-Alkenyl-2-acylglycerol + H+ + Phosphoethanolamine  (cytosol)
   Genes: amq:AMETH_4401 or amd:AMED_7590 or srw:TUE45_07240 or mcab:HXZ27_18635
2. R07385 (rxn33140_c), EC 3.1.4.4
   H2O + Plasmenylethanolamine <-> 2-Acyl-1-(1-alkenyl)-sn-glycero-3-phosphate + H+ + Aminoethanol  (cytosol)
   Genes: pfg:AB870_00235 or kst:KSMBR1_1823

cyanate degradation
1. Carbonic acid hydro-lyase (rxn37640_c), EC 4.2.1.1
   H+ + H2CO3 <-> H2O + CO2  (cytosol)
   Genes: actw:F7P10_06770 or shy:SHJG_8537 or tbi:Tbis_2393 or thu:AC731_016760

Phenylpropanoid biosynthesis
1. Beta-D-Glucosyl-2-Coumarinate Glucohydrolase (rxn33569_c), EC 3.2.1.21
   beta-D-Glucosyl-2-coumarinate + H2O <-> 2-Coumarinate + beta-D-Glucose  (cytosol)
   Genes: actw:F7P10_23795 or now:GBF35_11770 or actw:F7P10_06470 or noa:BKM31_32915 or ssyi:EKG83_28705 or tcu:Tcur_4773 or cphy:B5808_14730 or kau:B6264_18255 or mfol:DXT68_14260 or actw:F7P10_06280
2. S-Adenosyl-L-Methionine:Caffeoyl-Coa 3-O-Methyltransferase (rxn33703_c), EC 2.1.1.104
   5-Hydroxyferuloyl-CoA + S-Adenosyl-L-methionine <-> Sinapoyl-CoA + S-Adenosyl-homocysteine + H+  (cytosol)
   Genes: mhd:Marky_1547

pyruvate fermentation to acetate and lactate I
1. Pyruvate Dehydrogenase (rxn30418_c), EC 1.2.1.-, 1.2.1.M10, 1.2.4.1
   NAD + CoA + Pyruvate <-> NADH + CO2 + Acetyl-CoA  (cytosol)
   Genes: actw:F7P10_06395 or noa:BKM31_07385 or actw:F7P10_22930 or actw:F7P10_07035 or mich:FJK98_16580 or tfa:BW733_02490 or lmoi:VV02_03290 or aef:GEV26_16600 or actw:F7P10_06385 or noa:BKM31_07380 or sng:SNE_A01990 or thc:TCCBUS3UF1_20460 or leif:HF024_04680 or aeb:C6I20_12975 or pleo:OHA_2_00076 or actw:F7P10_22940 or actw:F7P10_06390 or amd:AMED_1985 or actw:F7P10_22935 or rha:RHA1_ro11030 or aef:GEV26_16605 or ace:Acel_1046 or actw:F7P10_27960 or dru:Desru_3401 or actw:F7P10_36175 or bgp:BGL_1c22640 or nag:AArcMg_1569

superpathway of cytosolic glycolysis (plants), pyruvate dehydrogenase and TCA cycle
1. 2-Oxoglutarate dehydrogenase complex (rxn17745_c), EC 1.2.1.M9, 1.2.4.2, 1.8.1.4
   NAD + CoA + 2-Oxoglutarate <-> NADH + CO2 + Succinyl-CoA  (cytosol)
   Genes: actw:F7P10_36170 or tfa:BW733_02490 or actw:F7P10_02700 or tbi:Tbis_1269 or sng:SNE_A01990 or thc:TCCBUS3UF1_20460 or cfn:CFAL_04185 or actw:F7P10_32280 or actw:F7P10_27960 or dru:Desru_3401 or actw:F7P10_36175 or cua:CU7111_1229

sulfide oxidation III (persulfide dioxygenase)
1. S-sulfanylglutathione:oxygen oxidoreductase (rxn14050_c), EC 1.13.11.18
   S-Sulfanylglutathione + H2O + O2 -> GSH + H+ + Sulfite  (cytosol)
   Genes: mmas:MYMAC_000190

enterobacterial common antigen biosynthesis
1. Udp-N-Acetyl-D-Glucosamine:Undecaprenyl-Phosphate N-Acetyl-D-Glucosamine Phosphotransferase (rxn08040_c), EC 2.7.8.33
   Undecaprenylphosphate + UDP-N-acetylglucosamine <-> Undecaprenyl diphospho N-acetyl-glucosamine + UMP  (cytosol)
   Genes: gur:Gura_3046 or actw:F7P10_27135 or now:GBF35_33210

Aminoacyl-tRNA biosynthesis
1. Glu-Trna(Gln):L-Glutamine Amido-Ligase(Adp-Forming) (rxn10534_c), EC 6.3.5.7
   Glu-tRNA(Gln) + H2O + ATP + L-Glutamine <-> Gln-tRNA(Gln) + ADP + Phosphate + L-Glutamate + H+  (cytosol)
   Genes: actw:F7P10_33120 or pdx:Psed_4641 or actw:F7P10_04700 or hadh:FRZ61_05430 or noa:BKM31_25265 or actw:F7P10_33125 or amyc:CU254_15305 or srw:TUE45_pSRc_0291 or mgo:AFA91_27065 or actw:F7P10_33115 or aori:SD37_07100
2. Asp-tRNA(Asn):L-glutamine amido-ligase (ADP-forming) (rxn11595_c), EC 6.3.5.6
   Asn-tRNA(Asn) + ADP + Phosphate + L-Glutamate + 2 H+ <-> Asp-tRNA(Asn) + H2O + ATP + L-Glutamine  (cytosol)
   Genes: actw:F7P10_33120 or pdx:Psed_4641 or actw:F7P10_04700 or hadh:FRZ61_05430 or noa:BKM31_25265 or actw:F7P10_33125 or amyc:CU254_15305 or srw:TUE45_pSRc_0291 or mgo:AFA91_27065 or actw:F7P10_33115 or aori:SD37_07100

D-Arginine and D-ornithine metabolism
1. D-Threo-2,4-Diaminopentanoate:Nadp+ Oxidoreductase(Deaminating) (rxn02931_c), EC 1.4.1.12
   2,4-Diaminopentanoate + H2O + NADP <-> 2-Amino-4-oxopentanoate + NADPH + NH3 + H+  (cytosol)
   Genes: mdu:MDUV_00200 or sbh:SBI_01547 or toc:Toce_1489 or sro:Sros_4248 or actw:F7P10_32295 or sphd:HY78_15135
2. D-threo-2,4-diaminopentanoate:NAD+ oxidoreductase (deaminating) (rxn02930_c), EC 1.4.1.12
   H2O + NAD + 2,4-Diaminopentanoate <-> NADH + NH3 + H+ + 2-Amino-4-oxopentanoate  (cytosol)
   Genes: mdu:MDUV_00200 or sbh:SBI_01547 or toc:Toce_1489 or sro:Sros_4248 or actw:F7P10_32295 or sphd:HY78_15135

gallate degradation II
1. Gallate:oxygen 3,4-oxidoreductase (decyclizing) (rxn02532_c), EC 1.13.11.3
   Gallate + O2 -> 2-Pyrone-4,6-dicarboxylate + H2O + H+  (cytosol)
   Genes: actw:F7P10_41225 or actw:F7P10_41230

Butirosin and neomycin biosynthesis
1. FMN reductase (rxn13939_c), EC 1.5.1.-, 1.5.1.29, 1.5.1.38
   NADPH + FMN + H+ <-> NADP + FMNH2  (cytosol)
   Genes: now:GBF35_40630 or sro:Sros_8273 or mil:ML5_4436 or actw:F7P10_03485 or arh:AHiyo8_35660
2. FMNH2:NAD+ oxidoreductase (rxn03974_c), EC 1.5.1.-, 1.5.1.29, 1.5.1.39
   NAD + FMNH2 <-> NADH + FMN + H+  (cytosol)
   Genes: sco:SCO5092

glycerol degradation V
1. Phosphoenolpyruvate:glycerone phosphotransferase (rxn00745_c), EC 2.7.1.121
   Glycerone + Phosphoenolpyruvate -> Pyruvate + Glycerone-phosphate  (cytosol)
   Genes: kphy:AOZ06_46185 or actw:F7P10_12780 or actw:F7P10_12770 or actw:F7P10_12775

acetyl-CoA fermentation to butanoate II
1. (S)-3-Hydroxybutanoyl-CoA:NADP+ oxidoreductase (rxn03861_c), EC 1.1.1.157, 1.1.1.36
   3-Hydroxybutanoyl-CoA + NADP <-> NADPH + H+ + Acetoacetyl-CoA  (cytosol)
   Genes: actw:F7P10_22230 or mgo:AFA91_09905 or actw:F7P10_27350

superpathway of (Kdo)2-lipid A biosynthesis
1. D-Arabinose-5-Phosphate Aldose-Ketose-Isomerase (rxn32044_c), EC 5.3.1.13
   D-Ribulose5-phosphate <-> D-Arabinose5-phosphate  (cytosol)
   Genes: plh:VT85_00920

bile acid 7alpha-dehydroxylation
1. 7alpha,12alpha-dihydroxy-3-oxochol-4-enoate hydro-lyase (rxn05066_c), EC 4.2.1.106
   7alpha,12alpha-Dihydroxy-3-oxochol-4-enoate -> 12alpha-Hydroxy-3-oxochola-4,6-dienoate + H2O  (cytosol)
   Genes: ag:ACF20986

Caffeine metabolism
1. R07980_c (rxn31538_c), EC 1.17.5.-, 1.17.5.2
   Caffeine + O2 + 2 H+ -> H2O + 1,3,7-Trimethyluric acid  (cytosol)
   Genes: ag:ADH15879

Isoflavonoid biosynthesis
1. 2',7-dihydroxy-4',5'-methylenedioxyisoflavone reductase (rxn38372_c), EC 1.3.1.45
   Vestitone + NADP <-> 2'-Hydroformononetin + NADPH + 2 H+  (cytosol)
   Genes: slc:SL103_33170

base-degraded thiamine salvage
1. 4-amino-5-aminomethyl-2-methylpyrimidine aminohydrolase (rxn16839_c), EC 3.5.99.2
   NH3 + Toxopyrimidine -> (4-amino-2-methylpyrimidin-5-yl)methanaminium + H2O + H+  (cytosol)
   Genes: nbr:O3I_009810

DDT degradation
1. rxn03772 (rxn03772_c)
   DDE + O2 -> 1,1-Dichloro-2-(dihydroxy-4'-chlorophenyl)-2-(4'- chlorophenyl)ethylene  (cytosol)
   Genes: ack:C380_15930

Clavulanic acid biosynthesis
1. clavulanate:NADP+ oxidoreductase (rxn14321_c)
   Clavulanate-9-aldehyde + NADPH + H+ <-> Clavulanate + NADP  (cytosol)
   Genes: sclf:BB341_07840

4-hydroxyphenylacetate degradation
1. 4-Hydroxy-2-Oxo-Heptandioate Succinate Semialdehyde-Lyase (Pyruvate-Forming) (rxn01202_c), EC 4.1.2.-, 4.1.2.52
   4-Hydroxy-2-ketopimelate <-> Pyruvate + 4-Oxobutanoate  (cytosol)
   Genes: mgro:FZ046_03770

methanol oxidation to carbon dioxide
1. S-(Hydroxymethyl)Mycothiol:Nad+ Oxidoreductase (rxn15991_c), EC 1.1.1.306
   (1S,2R,3R,4S,5S,6R)-2,3,4,5,6-pentahydroxycyclohexyl 2-{[N-acetyl-S-(hydroxymethyl)-L-cysteinyl]amino}-2-deoxy-alpha-D-glucopyranoside + NAD <-> S-Formylmycothiol + NADH + H+  (cytosol)
   Genes: bfa:Bfae_21860 or actw:F7P10_01565

lactose degradation II
1. 3-Ketolactose Hydrolase (rxn38162_c), EC 3.2.1.23
   3-Ketolactose + H2O <-> 3-Keto-beta-D-galactose + beta-D-Glucose  (cytosol)
   Genes: tte:TTE0061 or aex:Astex_3225

Biosynthesis of siderophore group nonribosomal peptides
1. Isochorismate Pyruvate-Lyase (Salicylate-Forming) (rxn04454_c), EC 4.2.99.21
   Isochorismate -> Pyruvate + SALC  (cytosol)
   Genes: tcu:Tcur_0369

Bisphenol degradation
1. 2,4'-dihydroxyacetophenone oxidoreductase (C-C-bond-cleaving) (rxn00968_c), EC 1.13.11.41
   Resacetophenone + O2 -> Formate + 2 H+ + 4-Hydroxybenzoate  (cytosol)
   Genes: noa:BKM31_30170

citrate lyase activation
1. Atp:3'-Dephospho-Coa 5-Triphosphoribosyltransferase (rxn09320_c), EC 2.4.2.52, 2.7.8.25
   ATP + Dephospho-CoA <-> 2'-(5''-triphosphoribosyl)-3'-dephospho-CoA + Adenine  (cytosol)
   Genes: auh:AWM75_07060

Atrazine degradation
1. 4-(Ethylamino)-2-Hydroxy-6-(Isopropylamino)-1,3,5-Triazine Ethylaminohydrolase (rxn03845_c), EC 3.5.4.43, 3.5.99.3
   Hydroxyatrazine + H2O + H+ <-> N-Isopropylammelide + Ethylamine  (cytosol)
   Genes: ssm:Spirs_1220
2. 4-(Ethylamino)-2-Hydroxy-6-(Isopropylamino)-1,3,5-Triazine Ethylaminohydrolase (rxn07177_c), EC 3.5.99.3
   2-Chloro-4-hydroxy-6-amino-1,3,5-triazine + H2O <-> Ammelide + H+ + Cl-  (cytosol)
   Genes: ssm:Spirs_1220

L-leucine degradation I
1. 4-Methyl-2-Oxopentanoate:Nad+ Oxidoreductase (Coa-Mehtylpropanoylating) (rxn01207_c), EC 1.2.1.25
   NAD + CoA + 4MOP <-> Isovaleryl-CoA + NADH + CO2  (cytosol)

L-lysine biosynthesis I
1. L-Aspartate-4-Semialdehyde Hydro-Lyase (Adding Pyruvate And Cyclizing) (rxn01644_c), EC 4.2.1.52
   Pyruvate + L-Aspartate4-semialdehyde -> Dihydrodipicolinate + 2 H2O + H+  (cytosol)

rubber biosynthesis
1. Farnesyl Diphosphate:Isopentenyl Diphosphate Farnesyl Cistransferase (rxn03843_c), EC 2.5.1.-
   Isopentenyldiphosphate + Farnesyldiphosphate -> trans,trans,cis-Geranylgeranyl diphosphate + PPi + H+  (cytosol)

iron reduction and absorption
1. RXN-9458.ce (rxn25583_c)
   2 Fe2+ [extracellular] <-> 2 Fe2+ [cytosol]

pyruvate fermentation to hexanol (engineered)
1. Trans-2-Hexenoyl-Coa  Reductase (Nad+) (rxn10010_c), EC 1.3.1.44
   NADH + H+ + (2E)-Hexenoyl-CoA <-> NAD + Hexanoyl-CoA  (cytosol)

poly(ribitol phosphate) wall teichoic acid biosynthesis I (B. subtilis)
1. Udp-N-Acetyl-D-Mannosamine:N-Acetyl-Beta-D-Glucosaminyldiphosphoundecaprenol Beta-1,4-N-Acetylmannosaminyltransferase (rxn03852_c), EC 2.4.1.187
   Undecaprenyl diphospho N-acetyl-glucosamine + UDP-N-acetyl-D-mannosamine <-> N-Acetyl-beta-D-mannosaminyl-1,4-N-acetyl-D- glucosaminyldiphosphoundecaprenol + UDP  (cytosol)

1,3-propanediol biosynthesis (engineered)
1. D-glucose transport in via proton symport (rxn05573_c)
   D-Glucose [extracellular] + H+ [extracellular] <-> D-Glucose [cytosol] + H+ [cytosol]